Selenoamino acid metabolism in an organism or community that the file does not name
Subsystem of SRR9206247.asm1 (Gibbons-Lab/2021_microbiome_course_data), a genome-scale metabolic model of an organism or community that the file does not name. It holds 6 reactions and 6 genes.
The model file names no subsystems; reactions are grouped by the subsystem or pathway that their identifiers have in BiGG, VMH, KEGG or MetaCyc, so a group may be only a fragment of its pathway.

- H2O + Se-Adenosylselenohomocysteine -> Adenosine + Selenohomocysteine in the cytosol. Se-Adenosylselenohomocysteine hydrolase (EC 3.3.1.1), encoded by k141_96_37. MetaNetX MNXR104302.
- H2O + Se-Adenosylselenohomocysteine <-> Adenosine + Selenohomocysteine in the cytosol. Se-Adenosylselenohomocysteine hydrolase (EC 3.3.1.1), encoded by k141_96_37. MetaNetX MNXR104302.
- ATP + H+ + Selenate -> Adenylylselenate + Diphosphate in the cytosol. Selenate adenylyltransferase (EC 2.7.7.4), encoded by k141_47_27 or (k141_47_25 and k141_47_26). MetaNetX MNXR104310.
- Adenylylselenate + ATP -> 3'-Phosphoadenylylselenate + ADP + H+ in the cytosol. Adenylyl-selenate kinase (EC 2.7.1.25), encoded by k141_47_27 or (k141_47_25 and k141_47_26). MetaNetX MNXR95491.
- O-Acetyl-L-serine + Selenide -> Acetate + Selenocysteine in the cytosol. O3-Acetyl-L-serine acetate-lyase (adding hydrogen sulfide), cytosol (EC 2.5.1.47), encoded by k141_180_44. KEGG R03601; MetaNetX MNXR95414.
- Nicotinamide adenine dinucleotide phosphate - reduced + Selenocysteine -> L-Alanine + Nicotinamide adenine dinucleotide phosphate + Selenide in the cytosol. Selenocysteine lyase (nadph), encoded by k141_154_30. MetaNetX MNXR104313.

Genes: k141_180_44, k141_47_27, k141_47_25, k141_47_26, k141_96_37, k141_154_30